Pathway: Fatty acid degradation - Serratia sp. UGAL515B_01
KEGG pathway seru00071
Organism: Serratia sp. UGAL515B_01 (Prokaryotes > Bacteria > Enterobacteria > Serratia)
Projected from a reference pathway through KEGG orthologs, so not all of it need apply to this organism.
Only part of this genome's gene assignments is listed here.
Class: Metabolism > Lipid metabolism

beta-Oxidation (module M00087, partly present)
1) Palmitoyl-CoA => trans-Hexadec-2-enoyl-CoA. Reaction R01279.
2) trans-Hexadec-2-enoyl-CoA <=> (S)-3-Hydroxyhexadecanoyl-CoA. (S)-3-Hydroxyhexadecanoyl-CoA <=> trans-Hexadec-2-enoyl-CoA + H2O (R04738, EC 4.2.1.17). Catalysed by 3-hydroxyacyl-CoA dehydrogenase / enoyl-CoA hydratase / 3-hydroxybutyryl-CoA epimerase: fadJ (OK023_10475); 3-hydroxyacyl-CoA dehydrogenase / enoyl-CoA hydratase / 3-hydroxybutyryl-CoA epimerase / enoyl-CoA isomerase: fadB (OK023_19040).
3) (S)-3-Hydroxyhexadecanoyl-CoA <=> 3-Oxopalmitoyl-CoA. (S)-3-Hydroxyhexadecanoyl-CoA + NAD+ <=> 3-Oxopalmitoyl-CoA + NADH + H+ (R04737, EC 1.1.1.35). Catalysed by 3-hydroxyacyl-CoA dehydrogenase / enoyl-CoA hydratase / 3-hydroxybutyryl-CoA epimerase: fadJ; 3-hydroxyacyl-CoA dehydrogenase / enoyl-CoA hydratase / 3-hydroxybutyryl-CoA epimerase / enoyl-CoA isomerase: fadB.
4) 3-Oxopalmitoyl-CoA <=> Tetradecanoyl-CoA + Acetyl-CoA. Tetradecanoyl-CoA + Acetyl-CoA <=> CoA + 3-Oxopalmitoyl-CoA (R03991, EC 2.3.1.16). Catalysed by acetyl-CoA acyltransferase: fadI (OK023_10480), fadA (OK023_19035).
5) Tetradecanoyl-CoA => trans-Tetradec-2-enoyl-CoA. Reaction R03990.
6) trans-Tetradec-2-enoyl-CoA <=> (S)-3-Hydroxytetradecanoyl-CoA. (S)-3-Hydroxytetradecanoyl-CoA <=> trans-Tetradec-2-enoyl-CoA + H2O (R04740, EC 4.2.1.17). Catalysed by 3-hydroxyacyl-CoA dehydrogenase / enoyl-CoA hydratase / 3-hydroxybutyryl-CoA epimerase: fadJ; 3-hydroxyacyl-CoA dehydrogenase / enoyl-CoA hydratase / 3-hydroxybutyryl-CoA epimerase / enoyl-CoA isomerase: fadB.
7) (S)-3-Hydroxytetradecanoyl-CoA <=> 3-Oxotetradecanoyl-CoA. (S)-3-Hydroxytetradecanoyl-CoA + NAD+ <=> 3-Oxotetradecanoyl-CoA + NADH (R04739, EC 1.1.1.35). Catalysed by 3-hydroxyacyl-CoA dehydrogenase / enoyl-CoA hydratase / 3-hydroxybutyryl-CoA epimerase: fadJ; 3-hydroxyacyl-CoA dehydrogenase / enoyl-CoA hydratase / 3-hydroxybutyryl-CoA epimerase / enoyl-CoA isomerase: fadB.
8) 3-Oxotetradecanoyl-CoA <=> Lauroyl-CoA + Acetyl-CoA. Lauroyl-CoA + Acetyl-CoA <=> CoA + 3-Oxotetradecanoyl-CoA (R03858, EC 2.3.1.16). Catalysed by acetyl-CoA acyltransferase: fadI, fadA.
9) Lauroyl-CoA => 2-trans-Dodecenoyl-CoA. Reaction R03857.
10) 2-trans-Dodecenoyl-CoA <=> (S)-3-Hydroxydodecanoyl-CoA. (S)-3-Hydroxydodecanoyl-CoA <=> 2-trans-Dodecenoyl-CoA + H2O (R04170, EC 4.2.1.17). Catalysed by 3-hydroxyacyl-CoA dehydrogenase / enoyl-CoA hydratase / 3-hydroxybutyryl-CoA epimerase: fadJ; 3-hydroxyacyl-CoA dehydrogenase / enoyl-CoA hydratase / 3-hydroxybutyryl-CoA epimerase / enoyl-CoA isomerase: fadB.
11) (S)-3-Hydroxydodecanoyl-CoA <=> 3-Oxododecanoyl-CoA. (S)-3-Hydroxydodecanoyl-CoA + NAD+ <=> 3-Oxododecanoyl-CoA + NADH + H+ (R04741, EC 1.1.1.35). Catalysed by 3-hydroxyacyl-CoA dehydrogenase / enoyl-CoA hydratase / 3-hydroxybutyryl-CoA epimerase: fadJ; 3-hydroxyacyl-CoA dehydrogenase / enoyl-CoA hydratase / 3-hydroxybutyryl-CoA epimerase / enoyl-CoA isomerase: fadB.
12) 3-Oxododecanoyl-CoA <=> Decanoyl-CoA + Acetyl-CoA. Decanoyl-CoA + Acetyl-CoA <=> CoA + 3-Oxododecanoyl-CoA (R04742, EC 2.3.1.16). Catalysed by acetyl-CoA acyltransferase: fadI, fadA.
13) Decanoyl-CoA => trans-Dec-2-enoyl-CoA. Reaction R04754.
14) trans-Dec-2-enoyl-CoA <=> (S)-Hydroxydecanoyl-CoA. (S)-Hydroxydecanoyl-CoA <=> trans-Dec-2-enoyl-CoA + H2O (R04744, EC 4.2.1.17). Catalysed by 3-hydroxyacyl-CoA dehydrogenase / enoyl-CoA hydratase / 3-hydroxybutyryl-CoA epimerase: fadJ; 3-hydroxyacyl-CoA dehydrogenase / enoyl-CoA hydratase / 3-hydroxybutyryl-CoA epimerase / enoyl-CoA isomerase: fadB.
15) (S)-Hydroxydecanoyl-CoA <=> 3-Oxodecanoyl-CoA. Reaction R04743.
16) 3-Oxodecanoyl-CoA <=> Octanoyl-CoA + Acetyl-CoA. Octanoyl-CoA + Acetyl-CoA <=> CoA + 3-Oxodecanoyl-CoA (R03778, EC 2.3.1.16). Catalysed by acetyl-CoA acyltransferase: fadI, fadA.
17) Octanoyl-CoA => trans-Oct-2-enoyl-CoA. Reaction R03777.
18) trans-Oct-2-enoyl-CoA <=> (S)-3-Hydroxyoctanoyl-CoA. (S)-3-Hydroxyoctanoyl-CoA <=> trans-Oct-2-enoyl-CoA + H2O (R04746, EC 4.2.1.17). Catalysed by 3-hydroxyacyl-CoA dehydrogenase / enoyl-CoA hydratase / 3-hydroxybutyryl-CoA epimerase: fadJ; 3-hydroxyacyl-CoA dehydrogenase / enoyl-CoA hydratase / 3-hydroxybutyryl-CoA epimerase / enoyl-CoA isomerase: fadB.
19) (S)-3-Hydroxyoctanoyl-CoA <=> 3-Oxooctanoyl-CoA. (S)-3-Hydroxyoctanoyl-CoA + NAD+ <=> 3-Oxooctanoyl-CoA + NADH + H+ (R04745, EC 1.1.1.35). Catalysed by 3-hydroxyacyl-CoA dehydrogenase / enoyl-CoA hydratase / 3-hydroxybutyryl-CoA epimerase: fadJ; 3-hydroxyacyl-CoA dehydrogenase / enoyl-CoA hydratase / 3-hydroxybutyryl-CoA epimerase / enoyl-CoA isomerase: fadB.
20) 3-Oxooctanoyl-CoA <=> Hexanoyl-CoA + Acetyl-CoA. Hexanoyl-CoA + Acetyl-CoA <=> CoA + 3-Oxooctanoyl-CoA (R04747, EC 2.3.1.16). Catalysed by acetyl-CoA acyltransferase: fadI, fadA.
21) Hexanoyl-CoA => trans-Hex-2-enoyl-CoA. Reaction R04751.
22) trans-Hex-2-enoyl-CoA <=> (S)-Hydroxyhexanoyl-CoA. (S)-Hydroxyhexanoyl-CoA <=> trans-Hex-2-enoyl-CoA + H2O (R04749, EC 4.2.1.17). Catalysed by 3-hydroxyacyl-CoA dehydrogenase / enoyl-CoA hydratase / 3-hydroxybutyryl-CoA epimerase: fadJ; 3-hydroxyacyl-CoA dehydrogenase / enoyl-CoA hydratase / 3-hydroxybutyryl-CoA epimerase / enoyl-CoA isomerase: fadB.
23) (S)-Hydroxyhexanoyl-CoA <=> 3-Oxohexanoyl-CoA. (S)-Hydroxyhexanoyl-CoA + NAD+ <=> 3-Oxohexanoyl-CoA + NADH + H+ (R04748, EC 1.1.1.35). Catalysed by 3-hydroxyacyl-CoA dehydrogenase / enoyl-CoA hydratase / 3-hydroxybutyryl-CoA epimerase: fadJ; 3-hydroxyacyl-CoA dehydrogenase / enoyl-CoA hydratase / 3-hydroxybutyryl-CoA epimerase / enoyl-CoA isomerase: fadB.
24) 3-Oxohexanoyl-CoA <=> Butanoyl-CoA + Acetyl-CoA. Acetyl-CoA + Butanoyl-CoA <=> CoA + 3-Oxohexanoyl-CoA (R01177, EC 2.3.1.16). Catalysed by acetyl-CoA acyltransferase: fadI, fadA.
25) Butanoyl-CoA => Crotonoyl-CoA. Reaction R01175.
26) Crotonoyl-CoA <=> (S)-3-Hydroxybutanoyl-CoA. (S)-3-Hydroxybutanoyl-CoA <=> Crotonoyl-CoA + H2O (R03026, EC 4.2.1.17). Catalysed by 3-hydroxyacyl-CoA dehydrogenase / enoyl-CoA hydratase / 3-hydroxybutyryl-CoA epimerase: fadJ; 3-hydroxyacyl-CoA dehydrogenase / enoyl-CoA hydratase / 3-hydroxybutyryl-CoA epimerase / enoyl-CoA isomerase: fadB.
27) (S)-3-Hydroxybutanoyl-CoA <=> Acetoacetyl-CoA. (S)-3-Hydroxybutanoyl-CoA + NAD+ <=> Acetoacetyl-CoA + NADH + H+ (R01975, EC 1.1.1.35). Catalysed by 3-hydroxyacyl-CoA dehydrogenase / enoyl-CoA hydratase / 3-hydroxybutyryl-CoA epimerase: fadJ; 3-hydroxyacyl-CoA dehydrogenase / enoyl-CoA hydratase / 3-hydroxybutyryl-CoA epimerase / enoyl-CoA isomerase: fadB.
28) Acetoacetyl-CoA <=> Acetyl-CoA. 2 Acetyl-CoA <=> CoA + Acetoacetyl-CoA (R00238, EC 2.3.1.16). Catalysed by acetyl-CoA acyltransferase: fadI, fadA.

Further reactions
* (S)-3-Hydroxybutanoyl-CoA <=> (R)-3-Hydroxybutanoyl-CoA (R03276, EC 5.1.2.3). Catalysed by 3-hydroxyacyl-CoA dehydrogenase / enoyl-CoA hydratase / 3-hydroxybutyryl-CoA epimerase: fadJ; 3-hydroxyacyl-CoA dehydrogenase / enoyl-CoA hydratase / 3-hydroxybutyryl-CoA epimerase / enoyl-CoA isomerase: fadB.
* Acyl-carrier protein + Long-chain fatty acid <=> Long-chain acyl-[acyl-carrier protein]. ATP + Long-chain fatty acid + Acyl-carrier protein <=> AMP + Diphosphate + Long-chain acyl-[acyl-carrier protein] (R01406, EC 6.2.1.20). Catalysed by acyl-[acyl-carrier-protein]-phospholipid O-acyltransferase / long-chain-fatty-acid--[acyl-carrier-protein] ligase: aas (OK023_04755).
* cis,cis-3,6-Dodecadienoyl-CoA <=> trans,cis-Lauro-2,6-dienoyl-CoA (R04756, EC 5.3.3.8). Catalysed by 3-hydroxyacyl-CoA dehydrogenase / enoyl-CoA hydratase / 3-hydroxybutyryl-CoA epimerase / enoyl-CoA isomerase: fadB.
* Primary alcohol <=> Aldehyde. Primary alcohol + NAD+ <=> Aldehyde + NADH + H+ (R00623, EC 1.1.1.1). Catalysed by acetaldehyde dehydrogenase / alcohol dehydrogenase: adhE (OK023_08135).
